One subsystem of bin9_IDBA_re-assembly_contigs.fa_assembly.RAST.mdl (vicru93/Community-scale-metabolic-modelling-in-AD), a genome-scale metabolic model of an organism or community that the file does not name: 9 reactions and 8 genes.
The model file names no subsystems; reactions are grouped by the subsystem or pathway that their identifiers have in BiGG, VMH, KEGG or MetaCyc, so a group may be only a fragment of its pathway.

1. Proton sodium antiport
   H+ [cytosol] + Na+ [extracellular space] ⇌ H+ [extracellular space] + Na+ [cytosol]
   Genes: bin9_IDBA_re-assembly_contigs.fa_assembly.RAST.CDS.627 and bin9_IDBA_re-assembly_contigs.fa_assembly.RAST.CDS.627_mRNA
   MetaNetX MNXR101803

2. phosphate transport in/out via three Na+ symporter, EC 2.A.58.-.-
   Phosphate [extracellular space] + 3 Na+ [extracellular space] → Phosphate [cytosol] + 3 Na+ [cytosol]
   Genes: bin9_IDBA_re-assembly_contigs.fa_assembly.RAST.CDS.959_mRNA and bin9_IDBA_re-assembly_contigs.fa_assembly.RAST.CDS.959 and bin9_IDBA_re-assembly_contigs.fa_assembly.RAST.CDS.1012_mRNA and bin9_IDBA_re-assembly_contigs.fa_assembly.RAST.CDS.1012
   MetaNetX MNXR102874

3. glycine transport in via sodium symport (periplasm)
   Glycine [extracellular space] + Na+ [extracellular space] ⇌ Glycine [cytosol] + Na+ [cytosol]
   Genes: bin9_IDBA_re-assembly_contigs.fa_assembly.RAST.CDS.924_mRNA and bin9_IDBA_re-assembly_contigs.fa_assembly.RAST.CDS.924
   MetaNetX MNXR100351

4. acetate reversible transport via proton symport, EC 2.A.1.13.-
   Acetate [extracellular space] + H+ [extracellular space] ⇌ Acetate [cytosol] + H+ [cytosol]
   MetaNetX MNXR95429

5. Methanol diffusion
   Methanol [extracellular space] ⇌ Methanol [cytosol]
   MetaNetX MNXR101464

6. ethanol transport via diffusion (extracellular to periplasm)
   Ethanol [cytosol] ⇌ Ethanol [extracellular space]
   MetaNetX MNXR97980

7. nitric oxide transport via diffusion (extracellular to periplasm)
   NO [cytosol] ⇌ NO [extracellular space]
   MetaNetX MNXR125235

8. Biotin uptake
   H+ [extracellular space] + BIOT [extracellular space] → H+ [cytosol] + BIOT [cytosol]
   MetaNetX MNXR96334

9. NADP transporter
   NADP [extracellular space] → NADP [cytosol]
   MetaNetX MNXR101896

Genes: bin9_IDBA_re-assembly_contigs.fa_assembly.RAST.CDS.627, bin9_IDBA_re-assembly_contigs.fa_assembly.RAST.CDS.627_mRNA, bin9_IDBA_re-assembly_contigs.fa_assembly.RAST.CDS.959_mRNA, bin9_IDBA_re-assembly_contigs.fa_assembly.RAST.CDS.959, bin9_IDBA_re-assembly_contigs.fa_assembly.RAST.CDS.1012_mRNA, bin9_IDBA_re-assembly_contigs.fa_assembly.RAST.CDS.1012, bin9_IDBA_re-assembly_contigs.fa_assembly.RAST.CDS.924_mRNA, bin9_IDBA_re-assembly_contigs.fa_assembly.RAST.CDS.924

Subsystem: Transport, extracellular